AGORA2 Escherichia coli 7 1982: Galactose metabolism
Organism: Escherichia coli 7 1982
15 reactions and 21 genes.

- 2-Dehydro-3-deoxy-D-galactonate 6-phosphate <=> Glyceraldehyde 3-phosphate + Pyruvate in the cytosol. 2-dehydro-3-deoxy-6-phosphogalactonate aldolase (EC 4.1.2.21), encoded by BC83_RS05850.
- D-Tagatose 1,6-biphosphate <=> Dihydroxyacetone phosphate + Glyceraldehyde 3-phosphate in the cytosol. Tagatose-bisphosphate aldolase (EC 4.1.2.40), encoded by BC83_RS05465.
- 6-Phospho-D-galactose <=> D-Tagatose 6-phosphate in the cytosol. galactose-6-phosphate isomerase (EC 5.3.1.26), encoded by WP_000151715.1 or BC83_RS22025.
- Galactitol 1-phosphate + Nicotinamide adenine dinucleotide <=> proton + Nicotinamide adenine dinucleotide - reduced + D-Tagatose 6-phosphate in the cytosol. Galactitol-1-phosphate dehydrogenase (EC 1.1.1.251), encoded by (BC83_RS10350 or WP_000844219.1) or (BC83_RS10350 or WP_000844219.1).
- Galactitol 1-phosphate + Nicotinamide adenine dinucleotide <=> L-Tagatose 6-phosphate + Nicotinamide adenine dinucleotide - reduced in the cytosol. galactitol-1-phosphate:NAD+ oxidoreductase, encoded by BC83_RS10350 or WP_000844219.1.
- 3-Ketolactose + Water <=> 3-Keto-beta-D-galactose + beta D-glucose in the cytosol. 3-Ketolactose galactohydrolase, encoded by BC83_RS20550 or WP_000177948.1.
- Water + Lactose => D-Galactose + D-glucose in the cytosol. b-galactosidase (EC 3.2.1.23), encoded by (WP_000177948.1 or BC83_RS20550) or (WP_000177948.1 or BC83_RS20550).
- D-Galactose + proton + Nicotinamide adenine dinucleotide - reduced <=> galactitol + Nicotinamide adenine dinucleotide in the cytosol. D-Galactose:NAD+ 1-oxidoreductase, encoded by WP_001186359.1.
- D-Galactose + proton + Nicotinamide adenine dinucleotide phosphate - reduced <=> galactitol + Nicotinamide adenine dinucleotide phosphate in the cytosol. D-Galactose:NADP+ 1-Oxidoreductase (EC 1.1.1.21), encoded by WP_001186359.1.
- ATP + D-Galactose => ADP + D-galactopyranose 1-phosphate + proton in the cytosol. Galactokinase (EC 2.7.1.6), encoded by WP_000053415.1 or BC83_RS18625.
- D-galactopyranose 1-phosphate + proton + UTP <=> Diphosphate + UDP-D-galactose(2-) in the cytosol. Galactose-1-Phosphate Uridylyltransferase (EC 2.7.7.10, 2.7.7.64), encoded by WP_000191541.1 or BC83_RS18620.
- UDPglucose <=> UDP-D-galactose(2-) in the cytosol. UDPglucose 4-Epimerase (EC 5.1.3.2), encoded by WP_001265443.1 or BC83_RS18615 or BC83_RS10560.
- D-galactopyranose 1-phosphate + UDPglucose <=> D-Glucose 1-phosphate + UDP-D-galactose(2-) in the cytosol. UDPglucose-Hexose-1-Phosphate Uridylyltransferase (EC 2.7.7.12), no gene assigned.
- D-Glucose 1-phosphate + proton + UTP <=> Diphosphate + UDPglucose in the cytosol. UTP-Glucose-1-Phosphate Uridylyltransferase (EC 2.7.7.9), encoded by WP_000183060.1 or BC83_RS15060 or BC83_RS10565 or WP_000718995.1.
- 1,4-Lactone + Water <=> 4-Hydroxyacid + proton in the cytosol. 1,4-Lactone hydroxyacylhydrolase, encoded by WP_000635546.1.